GCF_017165195.1 (allons42/eBiota): Glycine, serine and threonine metabolism
Organism: an organism or community that the file does not name
3 reactions and 3 genes.
The model file names no subsystems; reactions are grouped by the subsystem or pathway that their identifiers have in BiGG, VMH, KEGG or MetaCyc, so a group may be only a fragment of its pathway.

reaction | equation | compartment | EC | gene rule | PMID
Betaine-aldehyde dehydrogenase | Betaine aldehyde + H2O + NAD+ => Glycine betaine + 2 H+ + NADH | cytosol | 1.2.1.8 | WP_043278809.1 or WP_105779671.1 or WP_107998426.1 | -
Betaine-homocysteine S-methyltransferase | Glycine betaine + L-Homocysteine => L-Methionine + N,N-Dimethylglycine | cytosol | 2.1.1.5 | - | -
DMGDH | FAD + H2O + N,N-Dimethylglycine <=> FADH2 + Formaldehyde + Sarcosine | cytosol | - | - | -

Genes: WP_043278809.1, WP_105779671.1, WP_107998426.1